Supplementary File S3 iTery101_v2 Genome Scale Reconstruction (boylelab/Joseph-Gardner-Dissertation): Reactions with no subsystem (part 2 of 2)
Organism: an organism or community that the file does not name
405 reactions and 249 genes.

194. 14-methyl-3-oxo-hexa-decanoyl-ACP:NADP+ oxidoreductase, EC 1.1.1.0
   14-methyl-3-oxo-hexa-decanoyl-ACP + H+ + NADPH <-> 14-methyl-3-hydroxy-hexa-decanoyl-ACP + NADP+  (cytosol)

195. 14-methyl-3-hydroxy-hexa-decanoyl-ACP hydro-lyase, EC 4.2.1.0
   14-methyl-3-hydroxy-hexa-decanoyl-ACP <-> H2O + 14-methyl-trans-hexa-dec-2-enoyl-ACP  (cytosol)

196. 14-methyl-trans-hexa-dec-2-enoyl-ACP:NAD+ oxidoreductase (A-specific), EC 1.3.1.0
   14-methyl-trans-hexa-dec-2-enoyl-ACP + H+ + NADH -> 14-methyl-hexa-decanoyl-ACP + NAD+  (cytosol)

197. UTP:N-acetyl-alpha-D-glucosamine-1-phosphate uridylyltransferase, EC 2.7.7.23
   H+ + UTP + N-Acetyl-D-glucosamine1-phosphate -> UDP-N-acetylglucosamine + Inorganic Diphosphate  (cytosol)
   Genes: Tery_0560

198. (R)-3-Hydroxytetradecanoly-[acyl-carrier-protein]:UDP-N-acetyl-, EC 2.3.1.129
   UDP-N-acetylglucosamine + HMA -> UDP-3-O-beta-hydroxymyristoyl-N-acetylglucosamine + ACP  (cytosol)
   Genes: Tery_3320

199. UDP-3-O-acetylglucosamine deacetylase, EC 3.5.1.108
   UDP-3-O-beta-hydroxymyristoyl-N-acetylglucosamine + H2O -> Acetate + UDP-3-O-beta-hydroxymyristoyl-D-glucosamine  (cytosol)
   Genes: Tery_3318

200. Phosphoenolpyruvate:UDP-N-acetyl-D-glucosamine, EC 2.5.1.7
   Phosphoenolpyruvate + UDP-N-acetylglucosamine -> Inorganic Phosphate + UDP-N-acetylglucosamine_enolpyruvate  (cytosol)
   Genes: Tery_3177

201. UDP-N-acetylmuramate:NADP+ oxidoreductase, EC 1.3.1.98
   H+ + NADPH + UDP-N-acetylglucosamine_enolpyruvate -> UDP-MurNAc + NADP+  (cytosol)
   Genes: Tery_4028

202. UDP-N-acetyl-D-glucosamine 2-epimerase, EC 5.1.3.14
   UDP-N-acetylglucosamine <-> UDP-N-acetyl-D-mannosamine  (cytosol)
   Genes: Tery_2401

203. UDP-N-acetyl-D-mannosamine:N-acetyl-beta-D-, EC 2.4.1.187
   Undecaprenyl diphospho N-acetyl-glucosamine + UDP-N-acetyl-D-mannosamine <-> N-Acetyl-beta-D-mannosaminyl-1 4-N-acetyl-D- glucosaminyldiphosphoundecaprenol + H+ + UDP  (cytosol)
   Genes: Tery_3422

204. glycerol-3-phosphate acyltransferase (C12:0), EC 2.3.1.15
   3-phosphoglycerol + Dodecanoyl-ACP -> 1-dodecanoyl-sn-glycerol_3-phosphate + ACP  (cytosol)
   Genes: Tery_1819

205. 1-tetradecanoyl-sn-glycerol 3-phosphate O-acyltransferase (n-C12:0), EC 2.3.1.51
   Dodecanoyl-ACP + 1-dodecanoyl-sn-glycerol_3-phosphate -> ACP + 1 2-didodecanoyl-sn-glycerol 3-phosphate  (cytosol)
   Genes: Tery_1816

206. diacylglycerol kinase (n-C12:0), EC 2.7.1.107
   1 2-Diacyl-sn-glycerol didodecanoyl + ATP <-> ADP + 1 2-didodecanoyl-sn-glycerol 3-phosphate  (cytosol)
   Genes: Tery_5028

207. glycerol-3-phosphate acyltransferase (C14:1), EC 2.3.1.15
   Tetradecenoyl-ACP + 3-phosphoglycerol -> 1-tetradec-7-enoyl-sn-glycerol_3-phosphate + ACP  (cytosol)
   Genes: Tery_1819

208. 1-tetradec-7-enoyl-sn-glycerol 3-phosphate O-acyltransferase (n-C14:1), EC 2.3.1.51
   Tetradecenoyl-ACP + 1-tetradec-7-enoyl-sn-glycerol_3-phosphate -> 1 2-ditetradec-7-enoyl-sn-glycerol 3-phosphate + ACP  (cytosol)
   Genes: Tery_1819

209. diacylglycerol kinase (n-C14:1), EC 2.7.1.107
   1 2-Diacyl-sn-glycerol ditetradec-7-enoyl + ATP <-> 1 2-ditetradec-7-enoyl-sn-glycerol 3-phosphate + ADP  (cytosol)
   Genes: Tery_5028

210. isohexadecanoyl-CDPdiacylglycerol:sn-glycerol-3-phosphate 3-phosphatidyltransferase, EC 2.7.8.5
   3-phosphoglycerol + CDP-1_2-diisohexadecanoylglycerol <-> CMP + Diisohexadecanoylphosphatidylglycerophosphate  (cytosol)
   Genes: Tery_0298

211. anteisoheptadecanoyl-CDPdiacylglycerol-serine O-phosphatidyltransferase, EC 2.7.8.8
   L-Serine + CDP-1_2-dianteisoheptadecanoylglycerol -> CMP + Dianteisoheptadecanoylphosphatidylserine + H+  (cytosol)

212. adenosylcobyric acid:(R)-1-aminopropan-2-ol ligase (ADP-forming), EC 6.3.1.10
   1-Aminopropan-2-ol + Adenosylcobyric_acid + ATP -> Adenosyl_cobinamide + ADP + Inorganic Phosphate + H+  (cytosol)
   Genes: Tery_1861

213. ATP:cobinamide Cobeta-adenosyltransferase, EC 2.5.1.17
   ATP + Cobinamide <-> Adenosyl_cobinamide + Inorganic triphosphate  (cytosol)
   Genes: (Tery_0786) and (Tery_0786) and (Tery_2088)

214. L-Glutamate racemase, EC 5.1.1.3
   L-Glutamate <-> D-Glutamate  (cytosol)
   Genes: Tery_0161

215. 4-hydroxyglutamate transaminase, EC 2.6.1.23
   4-Hydroxy-L-glutamate + 2-Oxoglutarate <-> L-Glutamate + 4-Hydroxy-2-oxoglutarate  (cytosol)
   Genes: Tery_0293

216. 4-hydroxy-2-oxoglutarate aldolase, EC 4.1.3.42
   Glyoxalate + Pyruvate <-> 4-Hydroxy-2-oxoglutarate  (cytosol)
   Genes: Tery_4949

217. succinyldiaminopimelate transaminase, EC 2.6.1.17
   N-succinyl-L-2_6-diaminoheptanedioate + 2-Oxoglutarate <-> L-Glutamate + succinyl-e-keto-alpha-aminopimelate  (cytosol)
   Genes: Tery_0944

218. N-succinyl-L-glutamate amidohydrolase, EC 3.5.1.96
   N-Succinyl-L-glutamate + H2O <-> Succinate + L-Glutamate  (cytosol)
   Genes: Tery_3439

219. N6-(L-1,3-Dicarboxypropyl)-L-lysine:NAD+ oxidoreductase, EC 1.5.1.9
   H2O + Saccharopine + NAD+ <-> NADH + L-Glutamate + 2-Aminoadipate_6-semialdehyde + H+  (cytosol)
   Genes: Tery_4315

220. Tetrahydrofolate:L-glutamate gamma-ligase (ADP-forming), EC 6.3.2.17
   Tetrahydrofolate + L-Glutamate + ATP -> ADP + Inorganic Phosphate + THF-L-glutamate  (cytosol)
   Genes: Tery_1603

221. fumarate reductase, EC 1.3.5.4
   Succinate + Menaquinone_8 -> Fumarate + Menaquinol_8  (cytosol)
   Genes: (Tery_2455) and (Tery_2474) and (Tery_3726)

222. succinate dehydrogenase (irreversible), EC 1.3.99.1
   Succinate + Ubiquinone-8 -> Fumarate + Ubiquinol-8  (cytosol)
   Genes: (Tery_0453) and (Tery_1926) and (Tery_2455) and (Tery_2474) and (Tery_3726)

223. FMNH2:NAD+ oxidoreductase, EC 1.5.1.38
   NADH + 2 H+ + FMN -> NAD+ + FMNH2  (cytosol)
   Genes: Tery_3252

224. FMNH2:NADP+ oxidoreductase, EC 1.5.1.38
   2 H+ + NADPH + FMN -> NADP+ + FMNH2  (cytosol)
   Genes: Tery_3252

225. glycine:lipoylprotein oxidoreductase (decarboxylating and, EC 1.4.4.2
   Glycine + H+ + Lipoylprotein -> CO2 + S-Aminomethyldihydrolipoylprotein  (cytosol)
   Genes: Tery_5031

226. S-aminomethyldihydrolipoylprotein:(6S)-tetrahydrofolate, EC 2.1.2.10
   Tetrahydrofolate + S-Aminomethyldihydrolipoylprotein <-> 5-10-Methylenetetrahydrofolate + Ammonium + Dihydrolipolprotein  (cytosol)
   Genes: Tery_2041

227. FO synthase, EC 2.5.1.77
   4-1-D-Ribitylamino-5-aminouracil + p-hydroxyphenylpyruvate + H2O + 2 S-Adenosyl-L-methionine -> 2 5'-Deoxyadenosine + 7_8-didemethyl-8-hydroxy-5-deazariboflavin + 2 L-Methionine + 3 H+ + Ammonium + Oxalate  (cytosol)
   Genes: (Tery_0173) and (Tery_2116)

228. ATP:selenide, water phosphotransferase, EC 2.7.9.3
   Selenide + H2O + ATP -> Selenophosphate + Inorganic Phosphate + AMP  (cytosol)
   Genes: Tery_4785

229. Nicotinamidase, EC 3.5.1.4
   H2O + Nicotinamide -> Niacin + Ammonium  (cytosol)
   Genes: Tery_1350

230. Nicotinate D-ribonucleotide:pyrophosphate phosphoribosyltransferase, EC 6.3.4.21
   Phosphoribosyl_pyrophosphate + Niacin + H2O + ATP -> ADP + Inorganic Phosphate + Inorganic Diphosphate + Nicotinate_ribonucleotide  (cytosol)
   Genes: Tery_0318

231. dihydroorotic acid (menaquinone-8), EC 1.3.3.1
   S-Dihydroorotate + Menaquinone_8 -> Menaquinol_8 + Orotate  (cytosol)
   Genes: Tery_2007

232. dihydoorotic acid dehydrogenase (quinone8), EC 1.3.3.1
   S-Dihydroorotate + Ubiquinone-8 -> Ubiquinol-8 + Orotate  (cytosol)
   Genes: Tery_2007

233. S-Adenosyl-L-methionine:precorrin-3B C17-methyltransferase, EC 2.1.1.131
   Precorrin_3B + S-Adenosyl-L-methionine -> S-Adenosylhomocysteine + 2 H+ + Precorrin_4  (cytosol)
   Genes: Tery_4366

234. S-adenosyl-L-methionine:precorrin-4 C11 methyltransferase, EC 2.1.1.133
   Precorrin_4 + S-Adenosyl-L-methionine -> S-Adenosylhomocysteine + Precorrin_5 + H+  (cytosol)
   Genes: Tery_1552

235. precorrin-6Y:NADP+ oxidoreductase, EC 1.3.1.54
   NADPH + Precorrin_6A + H+ -> NADP+ + Precorrin_6B  (cytosol)
   Genes: Tery_2739

236. S-Adenosyl-L-methionine:1-precorrin-6Y C5,15-methyltransferase, EC 2.1.1.132
   Precorrin_6B + 2 S-Adenosyl-L-methionine -> Precorrin_8 + CO2 + 2 S-Adenosylhomocysteine + H+  (cytosol)
   Genes: Tery_0210

237. Precorrin 8X 11,12-methylmutase, EC 5.4.99.61
   H+ + Precorrin_8 -> Hydrogenobyrinate  (cytosol)
   Genes: Tery_1670 or Tery_3745

238. 3-oxo-cis-vacc-11-enoyl, EC 2.3.1.41, 2.3.1.179, 2.3.1.41, 2.3.1.180
   H+ + Hexadecenoyl-ACP + Malonyl-acyl-carrierprotein -> 3-oxo-cis-vacc-11-enoyl-ACP + ACP + CO2  (cytosol)
   Genes: (Tery_0451) and (Tery_1817)

239. (R)-3-hydroxy-cis-vacc-11-enoyl: 3-ketoacyl-ACP reductase, 3-oxoacyl-ACP reductase, EC 1.1.1.100
   H+ + NADPH + 3-oxo-cis-vacc-11-enoyl-ACP -> (R)-3-hydroxy-cis-vacc-11-enoyl-ACP + NADP+  (cytosol)
   Genes: Tery_3758

240. (2-trans-11-cis)-vaccen-2-enoyl-acp: hydro-lyase, EC 4.2.1.59
   (R)-3-hydroxy-cis-vacc-11-enoyl-ACP -> (2-trans-11-cis)-vaccen-2-enoyl-ACP + H2O  (cytosol)
   Genes: Tery_3319

241. vaccenoyl-acp: enoyl-acp reductase, EC 1.3.1.9
   (2-trans-11-cis)-vaccen-2-enoyl-ACP + H+ + NADH -> cis-vaccenoyl-acp + NAD+  (cytosol)
   Genes: Tery_2024

242. cis-vaccenate: oleoyl-[acyl-carrier-protein] hydrolase, EC 3.1.2.14
   cis-vaccenoyl-acp + H2O -> Vaccenate + ACP  (cytosol)

243. Aldehyde dehydrogenase: octanoate, EC 1.2.1.3
   octanal + H2O + NAD+ -> NADH + 2 H+ + octanoate  (cytosol)
   Genes: Tery_2652 or Tery_1926

244. cis-palmitate: oleoyl-[acyl-carrier-protein], EC 3.1.2.14
   H2O + hexadecanoyl-acp -> H+ + Palmitate + ACP  (cytosol)

245. palmitoleate: oleoyl-acp, EC 3.1.2.14
   H2O + Hexadecenoyl-ACP -> Palmitoleate + H+ + ACP  (cytosol)

246. cis-stearate: oleoyl-[acyl-carrier-protein], EC 3.1.2.14
   H2O + Octodecanoyl-ACP -> Stearate + ACP + H+  (cytosol)

247. GDP-mannose 4,6-dehydratase, EC 4.2.1.47
   GDP-mannose -> GDP-4-dehydro-alpha-D-rhamnose + H2O  (cytosol)
   Genes: Tery_0490

248. GDP-L-fucose synthase, EC 1.1.1.271
   GDP-4-dehydro-alpha-D-rhamnose + H+ + NADPH <-> NADP+ + GDP-L-fucose  (cytosol)
   Genes: Tery_0491

249. D-Mannose 6-phosphate 1,6-phosphomutase, EC 5.4.2.8
   D-mannose-6-phosphate <-> D-Mannose1-phosphate  (cytosol)
   Genes: Tery_3188

250. D-Mannose-6-phosphate ketol-isomerase, EC 5.3.1.8
   D-mannose-6-phosphate <-> D-fructose-6-phosphate  (cytosol)
   Genes: Tery_4760 or Tery_0471

251. 5-oxoprolinase, EC 3.5.2.9
   5-oxoproline + 2 H2O + ATP -> ADP + L-Glutamate + Inorganic Phosphate + H+  (cytosol)
   Genes: Tery_1019

252. Imidazole acetaldehyde:NAD+ oxidoreductase, EC 1.2.1.3
   Imidazole_acetaldehyde + H2O + NAD+ -> NADH + 4-Imidazoleacetate + 2 H+  (cytosol)
   Genes: (Tery_1926) and (Tery_2652)

253. Dihydrolipoamide:NAD+ oxidoreductase, EC 1.8.1.4
   Dihydrolipoamide + NAD+ <-> NADH + H+ + Lipoamide  (cytosol)
   Genes: Tery_3171

254. Ethanol:NAD+ oxidoreductase, EC 1.1.1.1, 1.1.1.71
   Ethanol + NAD+ -> NADH + H+ + Acetaldehyde  (cytosol)
   Genes: (Tery_2910) and (Tery_2449) and (Tery_1832) and (Tery_0562) and (Tery_0561)

255. Ethanol:NADP+ oxidoreductase, EC 1.1.1.1, 1.1.1.71
   Ethanol + NADP+ -> NADPH + H+ + Acetaldehyde  (cytosol)
   Genes: (Tery_2910) and (Tery_2449) and (Tery_1832) and (Tery_0562) and (Tery_0561)

256. hexokinase D-glucose ATP, EC 2.7.1.2
   ATP + D-Glucose -> ADP + H+ + alpha-D-glucose-6-phosphate  (cytosol)
   Genes: (Tery_0774) and (Tery_2875)

257. D-Arabinose-5-phosphate ketol-isomerase, EC 5.3.1.13
   D-Arabinose5-phosphate <-> D-Ribulose5-phosphate  (cytosol)
   Genes: Tery_3105

258. Hydrogen:quinone oxidoreductase, EC 1.12.5.1
   Menaquinone_8 [cytosol] + 2 H+ [cytosol] + Hydrogen_gas [cytosol] -> 2 H [extracellular] + Menaquinol_8 [cytosol]
   Genes: Tery_3368

259. hydrogen:quinone oxidoreductase, EC 1.12.5.1
   Hydrogen_gas [cytosol] + 2 H+ [cytosol] + Ubiquinone-8 [cytosol] -> 2 H [extracellular] + Ubiquinol-8 [cytosol]
   Genes: Tery_3368

260. 2-Iminobutanoate Tautomerization
   (2Z)-2-aminobut-2-enoate -> 2-iminobutanoate  (cytosol)
   Genes: none (spontaneous)

261. 2-Iminobutanoate Hydrolysis, EC 3.5.99.10
   H2O + H+ + 2-iminobutanoate -> 2-Oxobutyrate + Ammonium  (cytosol)
   Genes: Tery_0001

262. N-Acetyl-D-glucosamine 6-phosphate 2-epimerase, EC 5.1.3.9
   N-Acetylmannosamine_6-phosphate -> N-Acetyl-D-glucosamine_6-phosphate  (cytosol)
   Genes: Tery_1417

263. N-Acetyl-D-glucosamine-6-phosphate amidohydrolase, EC 3.5.1.25
   N-Acetyl-D-glucosamine_6-phosphate + H2O -> Acetate + D-Glucosamine_phosphate  (cytosol)
   Genes: Tery_4474

264. D-Glucosamine 1-phosphate 1,6-phosphomutase, EC 5.4.2.10, 5.4.2.2
   D-Glucosamine_phosphate <-> D-Glucosamine1-phosphate  (cytosol)
   Genes: (Tery_1095) and (Tery_1084 or Tery_0970) and (Tery_1084)

265. stearoyl-cardiolipin synthase
   2 Phosphatidylglycerol_dioctadecanoyl -> Glycerol + Stearoylcardiolipin B. subtilis  (cytosol)

266. N-Acetylmuramoyl-Ala amidohydrolase, EC 3.5.1.28
   H2O + N-Acetylmuramoyl-Ala -> N-Acetyl-D-muramoate + L-Alanine  (cytosol)
   Genes: Tery_0339

267. sn-Glycero-3-phosphoethanolamine glycerophosphohydrolase, EC 3.1.4.2, 3.1.4.46
   Glycerophosphoethanolamine + H2O -> 3-phosphoglycerol + H+ + Aminoethanol  (cytosol)
   Genes: Tery_2777 or Tery_1053

268. Glycerophosphodiester phosphodiesterase (Glycerophosphoglycerol), EC 3.1.4.2, 3.1.4.46
   Glycerophosphoglycerol + H2O -> Glycerol + 3-phosphoglycerol + H+  (cytosol)
   Genes: Tery_2777 or Tery_1053

269. Non-enzymatic
   L-2-Amino-6-oxopimelate <-> H+ + H2O + tetrahydrodipicolinate  (cytosol)

270. S-Adenosyl-L-methionine carboxy-lyase, EC 4.1.1.50
   H+ + S-Adenosyl-L-methionine <-> CO2 + S-Adenosylmethioninamine  (cytosol)
   Genes: Tery_2096

271. S-Adenosylmethioninamine:putrescine 3-aminopropyltransferase, EC 2.5.1.16
   Putrescine + S-Adenosylmethioninamine -> 5-Methylthioadenosine + Spermidine + H+  (cytosol)
   Genes: Tery_0722 or Tery_0248 or Tery_0886

272. CTP synthase NH3, EC 6.3.4.2
   ATP + UTP + Ammonium -> CTP + ADP + Inorganic Phosphate + 2 H+  (cytosol)
   Genes: Tery_2872

273. IMP: nucleoside triphosphate pyrophosphohydrolase, EC 3.6.1.66
   dITP + H2O -> dIMP + Inorganic Diphosphate  (cytosol)
   Genes: Tery_1005 or Tery_5034

274. Deoxyribokinase, EC 2.7.1.15
   deoxyribose-5-phosphate + ADP + H+ <-> Thyminose + ATP  (cytosol)
   Genes: Tery_0865 or Tery_3432

275. dTTP:alpha-D-glucose-1-phosphate thymidylyltransferase, EC 2.7.7.24
   TTP + Glucose-1-phosphate + H+ -> Inorganic Diphosphate + dTDPglucose  (cytosol)
   Genes: Tery_1537

276. dTDPglucose 4,6-hydro-lyase, EC 4.2.1.46
   dTDPglucose -> dTDP-4-oxo-6-deoxy-D-glucose + H2O  (cytosol)
   Genes: Tery_0957

277. dTDP-4-dehydro-6-deoxy-D-glucose 3,5-epimerase, EC 5.1.3.13
   dTDP-4-oxo-6-deoxy-D-glucose -> dTDP-4-oxo-L-rhamnose  (cytosol)
   Genes: Tery_1346

278. dTDP-6-deoxy-L-mannose:NADP+ 4-oxidoreductase, EC 1.1.1.133
   H+ + NADPH + dTDP-4-oxo-L-rhamnose -> dTDP-rhamnose + NADP+  (cytosol)
   Genes: Tery_1344

279. Nucleoside Diphosphate Kinase: Inosine, EC 2.7.4.6
   ATP + IDP <-> ADP + ITP  (cytosol)
   Genes: Tery_1141

280. XTP Hydrolase
   H2O + XTP -> Inorganic Diphosphate + H+ + XMP  (cytosol)

281. 5'-nucleotidase XMP
   H2O + XMP -> Inorganic Phosphate + Xanthosine  (cytosol)

282. Xanthosine ribohydrolase, EC 3.2.2.1
   H2O + Xanthosine -> D-Ribose + XAN  (cytosol)
   Genes: Tery_3465

283. Adenosine aminohydrolase, EC 3.5.4.4
   Adenosine + H+ + H2O -> Inosine + Ammonium  (cytosol)
   Genes: Tery_3281

284. Inosine ribohydrolase, EC 3.2.2.1
   Inosine + H2O -> Hypoxanthine + D-Ribose  (cytosol)
   Genes: Tery_3465

285. 2-Deoxy-D-ribose-5-phosphate acetaldehyde-lyase, EC 4.1.2.4
   deoxyribose-5-phosphate -> Glyceraldehyde3-phosphate + Acetaldehyde  (cytosol)
   Genes: Tery_4603

286. 5'-nucleotidase dUMP
   H2O + dUMP -> Deoxyuridine + Inorganic Phosphate  (cytosol)

287. 5'-nucleotidase dCMP
   H2O + dCMP -> Inorganic Phosphate + Deoxycytidine  (cytosol)

288. 5'-nucleotidase CMP
   CMP + H2O -> Cytidine + Inorganic Phosphate  (cytosol)

289. 5'-nucleotidase dTMP
   H2O + dTMP -> Inorganic Phosphate + Thymidine  (cytosol)

290. 5'-nucleotidase dAMP
   H2O + dAMP -> Inorganic Phosphate + 2-Deoxyadenosine  (cytosol)

291. Deoxyadenosine aminohydrolase, EC 3.5.4.4
   H2O + H+ + 2-Deoxyadenosine -> Deoxyinosine + Ammonium  (cytosol)
   Genes: Tery_3281

292. 5'-nucleotidase dGMP
   dGMP + H2O -> Inorganic Phosphate + Deoxyguanosine  (cytosol)

293. NADH dehydrogenase (demethylmenaquinone-8 & 2.8 protons), EC 1.6.5.3
   NADH [cytosol] + 2-Demethylmenaquinone_8 [cytosol] + 3.8 H+ [cytosol] -> 2-Demethylmenaquinol_8 [cytosol] + 2.8 H [extracellular] + NAD+ [cytosol]
   Genes: (Tery_2883) and (Tery_3013) and (Tery_3369) and (Tery_4815) and (Tery_3501) and (Tery_3500) and (Tery_1579) and (Tery_1578) and (Tery_1577) and (Tery_1576) and (Tery_0349) and (Tery_3499)

294. NADH dehydrogenase (menaquinone-8 & 2 protons), EC 1.6.5.3
   NADH [cytosol] + Menaquinone_8 [cytosol] + 3 H+ [cytosol] -> Menaquinol_8 [cytosol] + 2 H [extracellular] + NAD+ [cytosol]
   Genes: (Tery_2883) and (Tery_3013) and (Tery_3369) and (Tery_4815) and (Tery_3501) and (Tery_3500) and (Tery_1579) and (Tery_1578) and (Tery_1577) and (Tery_1576) and (Tery_0349) and (Tery_3499)

295. NADH dehydrogenase (ubiquinone-8 & 3.5 protons), EC 1.6.5.3
   NADH [cytosol] + Ubiquinone-8 [cytosol] + 4.5 H+ [cytosol] -> Ubiquinol-8 [cytosol] + 3.5 H [extracellular] + NAD+ [cytosol]
   Genes: (Tery_2883) and (Tery_3013) and (Tery_3369) and (Tery_4815) and (Tery_3501) and (Tery_3500) and (Tery_1579) and (Tery_1578) and (Tery_1577) and (Tery_1576) and (Tery_0349) and (Tery_3499)

296. myo-Inositol 1-phosphate phosphahydrolase, EC 3.1.3.25
   H2O + Inositol_1-phosphate -> L-Inositol + Inorganic Phosphate  (cytosol)
   Genes: Tery_0756 or Tery_4756

297. 1D-myo-Inositol 3-phosphate phosphahydrolase, EC 3.1.3.25
   H2O + Inositol_3-phosphate -> L-Inositol + Inorganic Phosphate  (cytosol)
   Genes: Tery_0756 or Tery_4756

298. myo-Inositol 4-phosphate phosphahydrolase, EC 3.1.3.25
   H2O + Inositol_4-phosphate -> L-Inositol + Inorganic Phosphate  (cytosol)
   Genes: Tery_0756 or Tery_4756

299. Biliverdin reductase, EC 1.3.1.24
   H+ + NADPH + biliverdin-IX-alpha -> bilirubin + NADP+  (cytosol)
   Genes: Tery_0913

300. Uroporphyrinogen I carboxy-lyase, EC 4.1.1.37
   4 H+ + UroporphyrinogenI <-> 4 CO2 + CoproporphyrinogenI  (cytosol)
   Genes: Tery_1714

301. Heme O synthase, EC 2.5.1.-
   Farnesyldiphosphate + Protoheme IX + H2O -> hemeO + Inorganic Diphosphate + H+  (cytosol)
   Genes: Tery_1781

302. Chorismate hydroxymutase, EC 5.4.4.2
   Chorismate <-> Isochorismate  (cytosol)
   Genes: Tery_4072

303. 2-succinyl-5-enolpyruvyl-6-hydroxy-3-cyclohexene-1-carboxylate, EC 2.2.1.9
   Isochorismate + H+ + 2-Oxoglutarate -> CO2 + 2-Succinyl-5-enolpyruvyl-6-hydroxy-3-cyclohexene-1-carboxylate  (cytosol)
   Genes: Tery_4077

304. 2-succinyl-6-hydroxy-2,4-cyclohexadiene-1-carboxylate synthase, EC 4.2.99.20
   2-Succinyl-5-enolpyruvyl-6-hydroxy-3-cyclohexene-1-carboxylate -> Pyruvate + SHCHC  (cytosol)
   Genes: Tery_4069

305. (S)-Lactate:ferricytochrome-c 2-oxidoreductase, EC 1.1.2.3
   2 Cytochrome c6 oxidized + L-Lactate <-> 2 Cytochrome c6 reduced + Pyruvate  (cytosol)
   Genes: Tery_2488

306. O-succinylbenzoate-CoA synthase, EC 4.2.1.113
   SHCHC -> H2O + Succinylbenzoate  (cytosol)
   Genes: Tery_4068

307. S-Adenosyl-L-methionine:uroporphyrin-III C-methyltransferase, EC 2.1.1.107
   UroporphyrinogenIII + 2 S-Adenosyl-L-methionine -> 2 S-Adenosylhomocysteine + Precorrin_2 + H+  (cytosol)
   Genes: (Tery_1175) and (Tery_3325)

308. S-Adenosyl-L-methionine:precorrin-4 C20-methyltransferase, EC 2.1.1.130
   Precorrin_2 + S-Adenosyl-L-methionine -> S-Adenosylhomocysteine + H+ + Precorrin_3A  (cytosol)
   Genes: Tery_0768

309. ATP:D-Gluconate 6-phosphotransferase, EC 2.7.1.12
   GLCN + ATP <-> 6-Phospho-D-gluconate + H+ + ADP  (cytosol)
   Genes: Tery_2732

310. Phosphoglucomutase: Ribose-1-Phosphate, EC 5.4.2.2
   alpha-D-ribose-1-phosphate <-> ribose-5-phosphate  (cytosol)
   Genes: (Tery_0970) and (Tery_1084)

311. Uracil hydro-lyase (adding D-ribose 5-phosphate), EC 4.2.1.70
   Uracil + ribose-5-phosphate -> H2O + Pseudouridine_5'-phosphate  (cytosol)
   Genes: (Tery_2319) and (Tery_2986)

312. Cytosine aminohydrolase, EC 3.5.4.1
   H2O + H+ + Cytosine -> Uracil + Ammonium  (cytosol)
   Genes: Tery_4570

313. UMP:pyrophosphate phosphoribosyltransferase, EC 2.4.2.9
   Phosphoribosyl_pyrophosphate + Uracil -> UMP + Inorganic Diphosphate  (cytosol)
   Genes: Tery_1858 or Tery_2191

314. ATP:AMP phosphotransferase, EC 2.7.4.3
   dAMP + ATP <-> dADP + ADP  (cytosol)
   Genes: Tery_2993

315. ADPribose ribophosphohydrolase, EC 3.6.1.13
   H2O + ADPribose -> AMP + ribose-5-phosphate + 2 H+  (cytosol)
   Genes: Tery_1124

316. phosphomethylpyrimidine kinase, EC 2.7.4.7
   ATP + 4-amino-2-methyl-5-phosphomethylpyrimidine -> ADP + 4-Amino-2-methyl-5-diphosphomethylpyrimidine  (cytosol)
   Genes: Tery_3765

317. thiamine-phosphate pyrophosphorylase, EC 2.5.1.3
   4-Methyl-5-2-phosphoethyl-thiazole + 4-Amino-2-methyl-5-diphosphomethylpyrimidine -> Inorganic Diphosphate + Thiamine_phosphate  (cytosol)
   Genes: Tery_2583

318. ATP:thiamin-phosphate phosphotransferase, EC 2.7.4.16
   ATP + Thiamine_phosphate <-> ADP + TPP  (cytosol)
   Genes: Tery_4031

319. ATP:(d)GMP phosphotransferase, EC 2.7.4.8
   dGMP + ATP <-> ADP + dGDP  (cytosol)
   Genes: Tery_2834

320. aldehyde dehydrogenase: d-lactaldehyde, EC 1.2.1.-
   H2O + L-lactaldehyde + NAD+ -> NADH + L-Lactate + 2 H+  (cytosol)
   Genes: Tery_1926 or Tery_2652

321. aldehyde dehydrogenase: l-lactaldehyde, EC 1.2.1.-
   NADP+ + H2O + L-lactaldehyde -> NADPH + L-Lactate + 2 H+  (cytosol)
   Genes: Tery_1926 or Tery_2652

322. Cyanophycinase, EC 3.4.15.6
   H2O + asp_arg2 <-> 2 L-Asp-4-L-Arg  (cytosol)
   Genes: Tery_1964

323. Hexosaminidase, EC 3.2.1.52
   H2O + Chitobiose -> 2 N-Acetyl-D-glucosamine  (cytosol)
   Genes: Tery_3725

324. formylmethionine deformylase, EC 3.5.1.88
   H2O + formylmethionine -> L-Methionine + Formate  (cytosol)
   Genes: (Tery_0808) and (Tery_5060)

325. 4a-hydroxytetrahydrobiopterin hydro-lyase, EC 4.2.1.96
   4a-Hydroxytetrahydrobiopterin -> H2O + Dihydrobiopterin  (cytosol)
   Genes: Tery_1232

326. NADPH:6,7-dihydropteridine oxidoreductase, EC 1.5.1.34
   H+ + NADPH + Dihydrobiopterin -> Tetrahydrobiopterin + NADP+  (cytosol)
   Genes: Tery_0696

327. L-threonine-O-3-phosphate carboxy-lyase, EC 4.1.1.81
   L-Threonine_phosphate + H+ <-> CO2 + R-1-Aminopropan-2-yl_phosphate  (cytosol)
   Genes: Tery_1611

328. Alcohol dehydrogenase, EC 1.1.1.-
   NAD+ + butanol -> butanal + H+ + NADH  (cytosol)
   Genes: (Tery_2910) and (Tery_2840) and (Tery_2449) and (Tery_1832) and (Tery_0562) and (Tery_0561)

329. Alcohol dehydrogenase, EC 1.1.1.-
   NADP+ + butanol -> butanal + H+ + NADPH  (cytosol)
   Genes: (Tery_2910) and (Tery_2840) and (Tery_2449) and (Tery_1832) and (Tery_0562) and (Tery_0561)

330. 7,8-Diaminononanoate:carbon-dioxide cyclo-ligase, EC 6.3.3.3
   7-8-Diaminononanoate + CO2 + ATP -> ADP + Inorganic Phosphate + Dethiobiotin + 3 H+  (cytosol)
   Genes: Tery_1842

331. Biotin synthase, EC 2.8.1.6
   Sulfur + Dethiobiotin + 2 S-Adenosyl-L-methionine -> 2 5'-Deoxyadenosine + BIOT + 2 L-Methionine + H+  (cytosol)
   Genes: Tery_3533

332. Biotin:CoA ligase (AMP-forming), EC 6.3.4.15
   BIOT + H+ + ATP -> Inorganic Diphosphate + Biotinyl-5-AMP  (cytosol)
   Genes: Tery_3352

333. 4-Carboxymuconolactone carboxy-lyase, EC 4.1.1.44
   H+ + 4-Carboxymuconolactone -> 3-oxoadipate-enol-lactone + CO2  (cytosol)
   Genes: Tery_5022

334. O-succinylhomoserine thiol lyase, EC 2.5.1.48
   Hydrogen_sulfide + O-succinyl-L-homoserine -> Succinate + Homocysteine  (cytosol)
   Genes: Tery_0352 Closed in the default model.

335. 5-Methyltetrahydropteroyltri-L-glutamate:L-homocysteine, EC 2.1.1.14
   Homocysteine + 5-Methyltetrahydropteroyltri-L-glutamate -> L-Methionine + Tetrahydropteroyltri-L-glutamate  (cytosol)
   Genes: Tery_0847

336. peptide-methionine:thioredoxin-disulfide S-oxidoreductase, EC 1.8.4.12
   Thioredoxin_oxidized + H2O + Peptide-L-methionine <-> Thioredoxin_reduced + Peptide-L-methionine_R-S-oxide  (cytosol)
   Genes: Tery_4070

337. D-O-Phosphoserine phosphohydrolase, EC 3.1.3.3
   H2O + phosphoserine -> Inorganic Phosphate + L-Serine  (cytosol)
   Genes: Tery_0739 or Tery_0921

338. Phosphatidylserine syntase (n-C18:0), EC 2.7.8.8
   CDP-1_2-dioctadecanoylglycerol + L-Serine -> CMP + H+ + phosphatidylserine_dioctadecanoyl  (cytosol)

339. AP4A phosphorylase II, EC 2.7.7.53
   ADP + H+ + ATP -> 5 5-diadenosine tetraphosphate + Inorganic Phosphate  (cytosol)
   Genes: Tery_0108

340. keto-hydroxyglutarate-aldolase/keto-deoxy-phosphogluconate aldolase, EC 4.1.2.14
   2-Keto-3-deoxy-6-phosphogluconate -> Glyceraldehyde3-phosphate + Pyruvate  (cytosol)
   Genes: Tery_4949

341. Superoxide:superoxide oxidoreductase, EC 1.15.1.1
   2 H+ + 2 O2- -> Hydrogen peroxide + Diatomic oxygen  (cytosol)
   Genes: (Tery_4533) and (Tery_0891)

342. 2-Octaprenyl-3-methyl-6-methoxy-1,4-benzoquinone ,NADPH2:oxygen, EC 1.14.13.-
   NADPH + Diatomic oxygen + 2-Octaprenyl-3-methyl-6-methoxy-1_4-benzoquinone -> 2-Octaprenyl-3-methyl-5-hydroxy-6-methoxy-1_4-benzoquinone + NADP+ + H2O  (cytosol)
   Genes: Tery_2587

343. 3-demethylubiquinone-9 3-o-methyltransferase, EC 2.1.1.64
   2-Octaprenyl-3-methyl-5-hydroxy-6-methoxy-1_4-benzoquinone + S-Adenosyl-L-methionine -> H+ + S-Adenosylhomocysteine + Ubiquinone-8  (cytosol)
   Genes: ubiE

344. 1,2-dihydroxy-5-(methylthio)pent-1-en-3-one:oxygen oxidoreductase, EC 1.13.11.54
   Diatomic oxygen + 1_2-dihydroxy-3-keto-5-methylthiopentene -> H+ + 4-methylthio_2-oxobutyrate + Formate  (cytosol)
   Genes: Tery_2668

345. Aminoacetone:oxygen oxidoreductase(deaminating)(flavin-containing), EC 1.4.3.4, 1.4.3.6, 1.4.3.21
   Aminoacetone + Diatomic oxygen + H2O -> Methylglyoxal + Hydrogen peroxide + Ammonium  (cytosol)
   Genes: (Tery_1366) and (Tery_1383)

346. Tyramine:oxygen oxidoreductase(deaminating)(flavin-containing), EC 1.4.3.4, 1.4.3.6, 1.4.99.4, 1.4.3.21
   Tyramine + Diatomic oxygen + H2O -> Hydrogen peroxide + 4-Hydroxyphenylacetaldehyde + Ammonium  (cytosol)
   Genes: Tery_1366

347. 2-octaprenyl-6-methoxyphenol hydroxylase, EC 1.14.13.-
   NADPH + Diatomic oxygen + H+ + 2-Octaprenyl-6-methoxyphenol -> NADP+ + 2-Octaprenyl-6-methoxy-1_4-benzoquinone + H2O  (cytosol)
   Genes: Tery_2587

348. Acireductone dioxygenase, EC 1.13.11.53
   Diatomic oxygen + 1_2-dihydroxy-3-keto-5-methylthiopentene -> Formate + Carbon-Monoxide + H+ + 3-(methylthio)propanoate  (cytosol)
   Genes: Tery_2668

349. Taurine, 2-oxoglutarate:O2 oxidoreductase (sulfite-forming), EC 1.14.11.17
   Diatomic oxygen + 2-Oxoglutarate + Taurine -> Succinate + Aminoacetaldehyde + CO2 + Sulfite  (cytosol)
   Genes: Tery_3110

350. Phenylpyruvate:oxygen oxidoreductase (hydroxylating,decarboxylating), EC 1.13.11.27
   Diatomic oxygen + p-hydroxyphenylpyruvate <-> CO2 + homogentisate  (cytosol)
   Genes: Tery_4182

351. homogentisate geranylgeranyltransferase, EC 2.5.1.116
   Geranylgeranyl_diphosphate + homogentisate + H+ -> CO2 + Inorganic Diphosphate + 6-geranylgeranyl-2-methylbenzene-1_4-diol  (cytosol)
   Genes: Tery_3881

352. tocopherol phytyltransferase, EC 2.5.1.117
   homogentisate + Solanesyl_diphosphate -> CO2 + Inorganic Diphosphate + 2-methyl-6-all-trans-nonaprenyl-1 4 benzoquinol  (cytosol)
   Genes: Tery_3881

353. MPBQ/MSBQ methyltransferase, EC 2.1.1.295
   2-methyl-6-all-trans-nonaprenyl-1 4 benzoquinol + S-Adenosyl-L-methionine -> S-Adenosylhomocysteine + Plastoquinol_9  (cytosol)
   Genes: Tery_2173

354. Vitamin E, EC 2.5.1.115
   Phytyl_diphosphate + homogentisate + H+ -> 2-methyl-6-phytylquinol + CO2 + Inorganic Diphosphate  (cytosol)
   Genes: Tery_3881

355. Tocopherol cyclase, EC 5.5.1.24
   2-methyl-6-phytylquinol + S-Adenosyl-L-methionine -> S-Adenosylhomocysteine + H+ + Demethylphylloquinone  (cytosol)
   Genes: Tery_1802

356. VIT_E23DMPB, EC 2.1.1.295
   Demethylphylloquinone -> gamma-tocopherol  (cytosol)
   Genes: Tery_2173

357. tocopherol synthesis: alpha-gamma, EC 2.1.1.95
   gamma-tocopherol + S-Adenosyl-L-methionine -> alpha-tocopherol + S-Adenosylhomocysteine + H+  (cytosol)
   Genes: Tery_3884

358. Tocopherol cyclase, EC 5.5.1.24
   2-methyl-6-phytylquinol -> delta-tocopherol  (cytosol)
   Genes: Tery_1802

359. tocopherol synthesis: delta-beta, EC 2.1.1.95
   delta-tocopherol + S-Adenosyl-L-methionine -> S-Adenosylhomocysteine + beta-tocopherol + H+  (cytosol)
   Genes: Tery_3884

360. fructokinase, EC 2.7.1.4
   D-Fructose + ATP -> H+ + ADP + D-fructose-6-phosphate  (cytosol)
   Genes: Tery_2734

361. UDPglucose:NAD+ oxidoreductase, EC 1.1.1.22
   H2O + 2 NAD+ + UDP-glucose -> UDPglucuronate + 2 NADH + 3 H+  (cytosol)
   Genes: Tery_2267 or Tery_2477

362. chorismate pyruvate-lyase (4-hydroxybenzoate-forming), EC 4.1.3.40
   Chorismate -> 4-Hydroxybenzoate + Pyruvate  (cytosol)
   Genes: Tery_3700

363. trans-hexaprenyltranstransferase, EC 2.5.1.30
   4 Isopentenyldiphosphate + Farnesyldiphosphate -> 4 Inorganic Diphosphate + all-trans-Heptaprenyl_diphosphate  (cytosol)
   Genes: Tery_0157

364. Geranylgeranyl-diphosphate:geranylgeranyl-diphosphate, EC 2.5.1.32
   2 Geranylgeranyl_diphosphate -> Prephytoene_diphosphate + Inorganic Diphosphate  (cytosol)
   Genes: Tery_4010

365. prephytoene diphosphate:geranylgeranyl-diphosphate, EC 2.5.1.32
   Prephytoene_diphosphate -> Inorganic Diphosphate + Phytoene  (cytosol)
   Genes: Tery_4010

366. zeta-carotene desaturase, EC 1.3.99.28
   Plastoquinone_9 + Phytoene -> phytofluene + Plastoquinol_9  (cytosol)
   Genes: Tery_4011

367. zeta-carotene desaturase, EC 1.3.99.28
   Plastoquinone_9 + phytofluene -> eta-carotene + Plastoquinol_9  (cytosol)
   Genes: Tery_4011

368. zeta-carotene desaturase, EC 1.3.99.28
   Plastoquinone_9 + eta-carotene -> neurosporene + Plastoquinol_9  (cytosol)
   Genes: (Tery_3954) and (Tery_4011)

369. lycopene synthesis, EC 1.3.5.6
   Plastoquinone_9 + neurosporene -> lycopene + Plastoquinol_9  (cytosol)
   Genes: Tery_3954

370. all-trans-nonaprenyl-diphosphate synthase, EC 2.5.1.84
   Geranyldiphosphate + 7 Isopentenyldiphosphate -> 7 Inorganic Diphosphate + Solanesyl_diphosphate  (cytosol)
   Genes: Tery_0157

371. all-trans-nonaprenyl-diphosphate synthase, EC 2.5.1.85
   5 Isopentenyldiphosphate + Geranylgeranyl_diphosphate -> 5 Inorganic Diphosphate + Solanesyl_diphosphate  (cytosol)
   Genes: Tery_0157

372. di-trans,poly-cis-Decaprenyl-diphosphate:isopentenyl-diphosphate, EC 2.5.1.31
   8 Isopentenyldiphosphate + Farnesyldiphosphate -> Bactoprenyl_diphosphate + 8 Inorganic Diphosphate  (cytosol)
   Genes: Tery_2432

373. Oxyanion-translocating ATPase/Arsenite efflux pump ARC3
   arsenite [extracellular] + H2O [cytosol] + ATP [cytosol] -> ADP [cytosol] + Inorganic Phosphate [cytosol] + arsenite [cytosol] + H+ [cytosol]

374. ABC-type dipeptide/oligopeptide/nickel transport: betaine
   H2O [cytosol] + ATP [cytosol] + BET [extracellular] -> ADP [cytosol] + Inorganic Phosphate [cytosol] + BET [cytosol] + H+ [cytosol]

375. ABC-type dipeptide/oligopeptide/nickel transport: biotin
   BIOT [extracellular] + H2O [cytosol] + ATP [cytosol] -> ADP [cytosol] + Inorganic Phosphate [cytosol] + BIOT [cytosol] + H+ [cytosol]

376. Copper transport via ABC system
   Copper_II [extracellular] + H2O [cytosol] + ATP [cytosol] -> ADP [cytosol] + Inorganic Phosphate [cytosol] + Copper_II [cytosol] + H+ [cytosol]

377. Iron (II) Transport System
   Iron_II [extracellular] <-> Iron_II [cytosol]

378. Fe3+-ABC transport
   Iron_III [extracellular] + H2O [cytosol] + ATP [cytosol] -> ADP [cytosol] + Inorganic Phosphate [cytosol] + Iron_III [cytosol] + H+ [cytosol]

379. Hydrogen Export
   Hydrogen_gas [cytosol] -> Hydrogen_gas [extracellular] Closed in the default model.

380. Potassium uptake Active
   Potassium [extracellular] + H2O [cytosol] + ATP [cytosol] -> ADP [cytosol] + Inorganic Phosphate [cytosol] + Potassium [cytosol] + H+ [cytosol]

381. Proton Antiport Potassium
   Potassium [extracellular] + H+ [cytosol] -> H [extracellular] + Potassium [cytosol]

382. Magnesium transport via MgtE
   Mg [extracellular] <-> Magnesium [cytosol]

383. Manganese-ABC transport
   H2O [cytosol] + Mn2 [extracellular] + ATP [cytosol] -> ADP [cytosol] + Inorganic Phosphate [cytosol] + Manganese_II [cytosol] + H+ [cytosol]

384. nitrite transport in via proton symport
   H [extracellular] + Nitrite [extracellular] <-> Nitrite [cytosol] + H+ [cytosol]

385. Ammonium:ferredoxin oxidoreductase, EC 1.7.7.1
   Nitrite + 6 Reduced_ferredoxin + 8 H+ -> 2 H2O + 6 Oxidized_ferredoxin + Ammonium  (cytosol)
   Genes: Tery_1068

386. Oxygen Independent Coproporphyrinogen III oxidase, EC 1.3.99.22
   2 NADPH + CoproporphyrinogenIII + 4 Oxidized_ferredoxin + 2 S-Adenosyl-L-methionine -> 2 L-Methionine + 2 5'-Deoxyadenosine + 4 Reduced_ferredoxin + 2 NADP+ + 2 CO2 + ProtoporphyrinogenIX + 2 H+  (cytosol)
   Genes: (Tery_0220) and (Tery_0485) and (Tery_1724) and (Tery_1988) and (Tery_2906) and (Tery_2928) and (Tery_3512) and (Tery_4389) and (Tery_4964) and (Tery_4990) and (Tery_1194)

387. Nitrate reductase, EC 1.7.7.2
   Nitrate + 2 Reduced_ferredoxin + 2 H+ -> Nitrite + 2 Oxidized_ferredoxin + H2O  (cytosol)
   Genes: Tery_1070

388. ABC-type bicarbonate transport
   Bicarbonate [extracellular] + H2O [cytosol] + ATP [cytosol] -> ADP [cytosol] + Inorganic Phosphate [cytosol] + H+ [cytosol] + Bicarbonate [cytosol]

389. Calcium/Sodium antiporter
   Calcium2+ [extracellular] + 3 Sodium [extracellular] -> 3 Sodium [cytosol] + Calcium_II [extracellular]

390. ABC-type phosphate
   Inorganic phosphate [extracellular] + H2O [cytosol] + ATP [cytosol] -> ADP [cytosol] + 2 Inorganic Phosphate [cytosol] + H+ [cytosol]

391. nitrate transport in via ABC system
   Nitrate [extracellular] + H2O [cytosol] + ATP [cytosol] -> ADP [cytosol] + Inorganic Phosphate [cytosol] + H+ [cytosol] + Nitrate [cytosol]

392. Orthophosphate-ABC transport
   Inorganic phosphate [extracellular] + H2O [cytosol] + ATP [cytosol] -> ADP [cytosol] + 2 Inorganic Phosphate [cytosol] + H+ [cytosol]

393. Lead (Pb+2) ABC transporter
   Lead [cytosol] + H2O [cytosol] + ATP [cytosol] -> ADP [cytosol] + Inorganic Phosphate [cytosol] + H+ [cytosol] + Lead [extracellular]

394. Sulfate-ABC transport
   Sulfate [extracellular] + H2O [cytosol] + ATP [cytosol] -> Sulfate [cytosol] + ADP [cytosol] + Inorganic Phosphate [cytosol] + H+ [cytosol]

395. sulfate transport in via proton symport
   H [extracellular] + Sulfate [extracellular] <-> Sulfate [cytosol] + H+ [cytosol]

396. Zinc-ABC transport
   H2O [cytosol] + ATP [cytosol] + Zinc_II [extracellular] -> ADP [cytosol] + Inorganic Phosphate [cytosol] + Zinc_II [cytosol] + H+ [cytosol]

397. methionyl-tRNA formyltransferase, EC 2.1.2.9
   met tRNA met + 10-Formyltetrahydrofolate <-> Tetrahydrofolate + N-formyl-L-methionyl-tRNA  (cytosol)
   Genes: Tery_1769

398. Asparaginyl tRNA glutamine hydrolysing, EC 6.3.5.6, 6.3.5.7
   asp tRNA asp + L-Glutamine + H2O + ATP -> ADP + L-Glutamate + Inorganic Phosphate + asn tRNA asn + H+  (cytosol)
   Genes: (Tery_2065) and (Tery_3843) and (Tery_4579)

399. NADH-alcohol dehydrogenase, EC 1.1.1.1
   3_4-dihydroxyphenylethyleneglycol + NAD+ <-> NADH + H+ + 3_4-dihydroxyphenylglycoaldehyde  (cytosol)
   Genes: Tery_2840

400. ATP:2-amino-4-hydroxy-6-hydroxymethyl-7,8-dihydropteridine, EC 2.7.6.3
   ATP + 6-hydroxymethyl_dihydropterin -> 7 8-Dihydropterin pyrophosphate + AMP + H+  (cytosol)
   Genes: Tery_0688

401. cob(I)alamin adenosyltransferase, EC 2.5.1.17
   Cbl + ATP -> Calomide + Inorganic triphosphate  (cytosol)
   Genes: (Tery_0786) and (Tery_2088) and (Tery_4685)

402. 5-Formyltetrahydrofolate cyclo-ligase (ADP-forming), EC 6.3.3.2
   5-Formyltetrahydrofolate + ATP -> 5-10-Methenyltetrahydrofolate + ADP + Inorganic Phosphate  (cytosol)
   Genes: Tery_1879

403. NAD-dependent threonine 4-phosphate dehydrogenase, EC 1.1.1.262
   4-Phosphonooxy-threonine + NAD+ -> NADH + H+ + 2-Amino-3-oxo-4-phosphonooxybutyrate  (cytosol)
   Genes: Tery_3161

404. rxn05116, EC 1.1.1.262
   H+ + 2-Amino-3-oxo-4-phosphonooxybutyrate -> CO2 + 3-Amino-2-oxopropyl_phosphate  (cytosol)
   Genes: Tery_3161

405. pyridoxine 5'-phosphate synthase, EC 2.6.99.2
   1-deoxy-D-xylulose5-phosphate + 3-Amino-2-oxopropyl_phosphate -> Pyridoxine_phosphate + 2 H2O + Inorganic Phosphate  (cytosol)
   Genes: Tery_4177